De Novo Triacylglycerol Biosynthesis TG(18:0/14:1(9Z)/22:1(13Z)) (PW134782)

Organism: Mus musculus
Category: Metabolic
Propagated by homology from PW019280

Summary:
A triglyceride (TG, triacylglycerol, TAG, or triacylglyceride) is an ester derived from glycerol and three fatty acids. Triglycerides are the main constituents of body fat in humans and other animals, as well as vegetable fat. They are also present in the blood to enable the bidirectional transference of adipose fat and blood glucose from the liver, and are a major component of human skin oils. (Wikipedia) De novo biosynthesis of triglycerides is also known as the phosphatidic acid pathway, and it is mainly associated with the liver and adipose tissue. All membrane-localized enzymes are coloured dark green in the image. First, dihydroxyacetone phosphate (or glycerone phosphate) from glycolysis is used by the cytosolic enzyme glycerol-3-phosphate dehydrogenase [NAD(+)] to synthesize sn-glycerol 3-phosphate. Second, the mitochondrial outer membrane enzyme glycerol-3-phosphate acyltransferase esterifies an acyl-group to the sn-1 position of sn-glycerol 3-phosphate to form 1-acyl-sn-glycerol 3-phosphate (lysophosphatidic acid or LPA). The next three steps are localized to the endoplasmic reticulum membrane. The enzyme 1-acyl-sn-glycerol-3-phosphate acyltransferase converts LPA into phosphatidic acid (1,2-diacyl-sn-glycerol 3-phosphate) by esterifying an acyl-group to the sn-2 position of the glycerol backbone. Next, magnesium-dependent phosphatidate phosphatase catalyzes the conversion of phosphatidic acid into diacylglycerol. Last, the enzyme diacylglycerol O-acyltransferase synthesizes triacylglycerol from diacylglycerol and a fatty acyl-CoA.

Proteins:
Glycerol-3-phosphate dehydrogenase [NAD(+)], cytoplasmic (Gpd1, P13707)

Metabolites:
Coenzyme A; DG(18:0/14:1(9Z)/0:0); Dihydroxyacetone phosphate; Erucoyl-CoA; Glycerol 3-phosphate; Hydrogen Ion; LysoPA(18:0/0:0); Myristoleoyl-CoA; NAD; NADH; PA(18:0/14:1(9Z)); Phosphate; Stearoyl-CoA; TG(18:0/14:1(9Z)/22:1(13Z)); Water

Reactions among these elements:
1. Dihydroxyacetone phosphate + NADH => Glycerol 3-phosphate + NAD; catalysed by Glycerol-3-phosphate dehydrogenase [NAD(+)], cytoplasmic (Gpd1)
2. Stearoyl-CoA + Glycerol 3-phosphate => Coenzyme A + LysoPA(18:0/0:0); catalysed by Glycerol-3-phosphate acyltransferase (Gpam), glycerol-3-phosphate acyltransferase
3. LysoPA(18:0/0:0) + Myristoleoyl-CoA => Coenzyme A + PA(18:0/14:1(9Z)); catalysed by 1-Acyl-sn-glycerol-3-phosphate acyltransferase
4. PA(18:0/14:1(9Z)) + Water => DG(18:0/14:1(9Z)/0:0) + Phosphate; catalysed by Phosphatidate phosphatase
5. DG(18:0/14:1(9Z)/0:0) + Erucoyl-CoA => TG(18:0/14:1(9Z)/22:1(13Z)) + Coenzyme A; catalysed by Diacylglycerol O-acyltransferase